# Cardiolipin Biosynthesis CL(i-12:0/a-21:0/a-25:0/a-15:0) (SMP0050505, PW051413)

Organism: Homo sapiens
Category: Disease

## Description
Cardiolipin (CL) is an important component of the inner mitochondrial membrane where it constitutes about 20% of the total lipid composition. It is essential for the optimal function of numerous enzymes that are involved in mitochondrial energy metabolism. (Wikipedia) Cardiolipin biosynthesis occurs mainly in the mitochondria, but there also exists an alternative synthesis route for CDP-diacylglycerol that takes place in the endoplasmic reticulum. This second route may supplement this pathway. All membrane-localized enzymes are coloured dark green in the image. First, dihydroxyacetone phosphate (or glycerone phosphate) from glycolysis is used by the cytosolic enzyme glycerol-3-phosphate dehydrogenase [NAD(+)] to synthesize sn-glycerol 3-phosphate. Second, the mitochondrial outer membrane enzyme glycerol-3-phosphate acyltransferase esterifies an acyl-group to the sn-1 position of sn-glycerol 3-phosphate to form 1-acyl-sn-glycerol 3-phosphate (lysophosphatidic acid or LPA). Third, the enzyme 1-acyl-sn-glycerol-3-phosphate acyltransferase converts LPA into phosphatidic acid (PA or 1,2-diacyl-sn-glycerol 3-phosphate) by esterifying an acyl-group to the sn-2 position of the glycerol backbone. PA is then transferred to the inner mitochondrial membrane to continue cardiolipin synthesis. Fourth, magnesium-dependent phosphatidate cytidylyltransferase catalyzes the conversion of PA into CDP-diacylglycerol. Fifth, CDP-diacylglycerol--glycerol-3-phosphate 3-phosphatidyltransferase synthesizes phosphatidylglycerophosphate (PGP). Sixth, phosphatidylglycerophosphatase and protein-tyrosine phosphatase dephosphorylates PGP to form phosphatidylglycerol (PG). Last, cardiolipin synthase catalyzes the synthesis of cardiolipin by transferring a phosphatidyl group from a second CDP-diacylglycerol to PG. It requires a divalent metal cation cofactor. Newly synthesized cardiolipins undergo remodeling, a process carried out by the enzyme tafazzin. A mutated tafazzin gene disrupts this post-synthetic remodeling and causes Barth syndrome (BTHS), an X-linked human disease (PMID: 16973164). BTHS patients seem to lack acyl specificity and consequently, many potential cardiolipin species can exist (PMID: 16226238).

## Reactions
1. NADH + Dihydroxyacetone phosphate + Hydrogen Ion => NAD + Glycerol 3-phosphate; catalysed by Glycerol-3-phosphate dehydrogenase [NAD(+)], cytoplasmic (GPD1)
2. Isododecanoyl-CoA + Glycerol 3-phosphate => Coenzyme A + LPA(i-12:0/0:0); catalysed by Glycerol-3-phosphate acyltransferase 1, mitochondrial (GPAM)
3. LPA(i-12:0/0:0) + Anteisoheneicosanoyl-CoA => Coenzyme A + PA(i-12:0/a-21:0); catalysed by 1-acyl-sn-glycerol-3-phosphate acyltransferase epsilon (AGPAT5)
4. Cytidine triphosphate + PA(i-12:0/a-21:0) => CDP-DG(i-12:0/a-21:0) + Pyrophosphate; catalysed by Phosphatidate cytidylyltransferase 2 (CDS2); EC 2.7.7.41
5. CDP-DG(i-12:0/a-21:0) + Glycerol 3-phosphate => Cytidine monophosphate + PGP(i-12:0/a-21:0); catalysed by CDP-diacylglycerol--glycerol-3-phosphate 3-phosphatidyltransferase, mitochondrial (PGS1); EC 2.7.8.5
6. Water + PGP(i-12:0/a-21:0) => Phosphate + PG(i-12:0/a-21:0); catalysed by Phosphatidylglycerophosphatase and protein-tyrosine phosphatase 1 (PTPMT1)
7. CDP-DG(a-25:0/a-15:0) + PG(i-12:0/a-21:0) => Cytidine monophosphate + CL(i-12:0/a-21:0/a-25:0/a-15:0); catalysed by Cardiolipin synthase (CRLS1)

## Linked pathways
Glycolysis via Dihydroxyacetone phosphate

## Proteins
Phosphatidate cytidylyltransferase 2 (CDS2, O95674); Cardiolipin synthase (CRLS1, Q9UJA2); CDP-diacylglycerol--glycerol-3-phosphate 3-phosphatidyltransferase, mitochondrial (PGS1, Q32NB8); Glycerol-3-phosphate acyltransferase 1, mitochondrial (GPAM, Q9HCL2); Glycerol-3-phosphate dehydrogenase [NAD(+)], cytoplasmic (GPD1, P21695); Phosphatidylglycerophosphatase and protein-tyrosine phosphatase 1 (PTPMT1, Q8WUK0); 1-acyl-sn-glycerol-3-phosphate acyltransferase epsilon (AGPAT5, Q9NUQ2)

## Metabolites
Anteisoheneicosanoyl-CoA; CDP-DG(a-25:0/a-15:0); CDP-DG(i-12:0/a-21:0); CL(i-12:0/a-21:0/a-25:0/a-15:0); Coenzyme A; Cytidine monophosphate; Cytidine triphosphate; Dihydroxyacetone phosphate; Glycerol 3-phosphate; Hydrogen Ion; Isododecanoyl-CoA; LPA(i-12:0/0:0); NAD; NADH; PA(i-12:0/a-21:0); PG(i-12:0/a-21:0); PGP(i-12:0/a-21:0); Phosphate; Pyrophosphate; Water

## References
PMID 16678169, PMID 21173190, PMID 22409430, PMID 18238778, PMID 16460752, PMID 24549054, PMID 7772607, PMID 14702039, PMID 17974005